Nitrogen metabolism in Haemophilus sputorum CCUG 13788
Subsystem of EMBL GEMs Haemophilus sputorum CCUG 13788, a genome-scale metabolic model of Haemophilus sputorum CCUG 13788. It holds 6 reactions and 10 genes.
The model file names no subsystems; reactions are grouped by the subsystem or pathway that their identifiers have in BiGG, VMH, KEGG or MetaCyc, so a group may be only a fragment of its pathway.

1. Carbamate kinase (CBMKr), EC 2.7.2.2
   ATP + CO2 + Ammonium ⇌ ADP + Carbamoyl phosphate + 2 H+  (cytosol)
   Genes: WP_010128906.1

2. Carboxylic acid dissociation (H2CO3D)
   CO2 + H2O ⇌ Carbonic acid  (cytosol)
   Genes: WP_007523990.1

3. Nitrate reductase (Menaquinol-8) (periplasm) (NO3R2bpp), EC 1.7.99.4
   Menaquinol 8 [cytosol] + Nitrate [periplasm] → Menaquinone 8 [cytosol] + H2O [periplasm] + Nitrite [periplasm]
   Genes: WP_007525802.1 and WP_007525868.1 and WP_007525873.1

4. Nitrite Reductase (Ubiquinole-8, periplasm) (NTRIR3pp)
   3 Ubiquinol-8 [cytosol] + 2 H+ [periplasm] + Nitrite [periplasm] → 3 Ubiquinone-8 [cytosol] + 2 H2O [periplasm] + Ammonium [periplasm]
   Genes: WP_007525271.1 and WP_010130017.1 and WP_010130018.1 and WP_010130019.1

5. Nitrite Reductase (Menaquinole-8, periplasm) (NTRIR4pp)
   3 Menaquinol 8 [cytosol] + 2 H+ [periplasm] + Nitrite [periplasm] → 3 Menaquinone 8 [cytosol] + 2 H2O [periplasm] + Ammonium [periplasm]
   Genes: WP_007525271.1 and WP_010130017.1 and WP_010130018.1 and WP_010130019.1

6. Nitric Oxide reductase (cytochrome b) periplasmic (NORZpp)
   Menaquinol 8 [cytosol] + 2 Nitric oxide [periplasm] → Menaquinone 8 [cytosol] + H2O [periplasm] + Nitrous oxide [periplasm]
   Genes: WP_007524075.1